A KEGG organism pathway
Organism: Anoxybacillus sp. B7M1 (Prokaryotes > Bacteria > Bacilli > Anoxybacillus)
Projected from a reference pathway through KEGG orthologs, so not all of it need apply to this organism.

Reaction sequence 1:
1) Propanoyl-CoA => (S)-Methylmalonyl-CoA. ATP + Propanoyl-CoA + HCO3- <=> ADP + Orthophosphate + (S)-Methylmalonyl-CoA (R01859, EC 6.4.1.3). Catalysed by propionyl-CoA carboxylase beta subunit: GFC29_1615.
2) (S)-Methylmalonyl-CoA <=> (R)-Methylmalonyl-CoA. (R)-Methylmalonyl-CoA <=> (S)-Methylmalonyl-CoA (R02765, EC 5.1.99.1). Catalysed by methylmalonyl-CoA/ethylmalonyl-CoA epimerase: mce (GFC29_1616).
3) (R)-Methylmalonyl-CoA <=> Succinyl-CoA (R00833, EC 5.4.99.2). Catalysed by methylmalonyl-CoA mutase: GFC29_1628, GFC29_1629.

Further reactions:
* Propanoyl-CoA <=> Propenoyl-CoA. Electron-transferring flavoprotein + Propanoyl-CoA <=> Reduced electron-transferring flavoprotein + Propenoyl-CoA (R04432, EC 1.3.8.1). Catalysed by butyryl-CoA dehydrogenase: GFC29_2648.
* Propenoyl-CoA <=> 3-Hydroxypropionyl-CoA. 3-Hydroxypropionyl-CoA <=> Propenoyl-CoA + H2O (R03045, EC 4.2.1.17). Catalysed by enoyl-CoA hydratase: GFC29_1207.
* 3-Oxopropanoate => Acetyl-CoA. 3-Oxopropanoate + CoA + NAD+ <=> Acetyl-CoA + CO2 + NADH + H+ (R00705, EC 1.2.1.18, 1.2.1.27). Catalysed by malonate-semialdehyde dehydrogenase (acetylating) / methylmalonate-semialdehyde dehydrogenase: mmsA (GFC29_640), mmsA (GFC29_1349).
* 3-Oxopropanoate => Acetyl-CoA. 3-Oxopropanoate + CoA + NADP+ <=> Acetyl-CoA + CO2 + NADPH + H+ (R00706, EC 1.2.1.18). Catalysed by malonate-semialdehyde dehydrogenase (acetylating) / methylmalonate-semialdehyde dehydrogenase: mmsA.
* 2-Methylcitrate => (Z)-But-2-ene-1,2,3-tricarboxylate. 2-Methylcitrate <=> (Z)-But-2-ene-1,2,3-tricarboxylate + H2O (R04424, EC 4.2.1.79). Catalysed by 2-methylcitrate dehydratase: prpD (GFC29_3353).
* (2S,3R)-3-Hydroxybutane-1,2,3-tricarboxylate <=> Succinate. (2S,3R)-3-Hydroxybutane-1,2,3-tricarboxylate <=> Pyruvate + Succinate (R00409, EC 4.1.3.30). Catalysed by methylisocitrate lyase: prpB (GFC29_3352).
* Propanoyl-CoA <=> Propionyladenylate. Propionyladenylate + CoA <=> AMP + Propanoyl-CoA (R00926, EC 6.2.1.1). Catalysed by acetyl-CoA synthetase: GFC29_2043, GFC29_2053, GFC29_2064.
* Propionyladenylate <=> Propanoate. ATP + Propanoate <=> Diphosphate + Propionyladenylate (R01354, EC 6.2.1.1). Catalysed by acetyl-CoA synthetase: GFC29_2043, GFC29_2053, GFC29_2064.
* Propanoyl phosphate <=> Propanoyl-CoA. Propanoyl-CoA + Orthophosphate <=> Propanoyl phosphate + CoA (R00921, EC 2.3.1.8). Catalysed by phosphate acetyltransferase: pta (GFC29_2670).
* Propanoyl-CoA => Succinyl-CoA. Propanoyl-CoA + Succinate <=> Succinyl-CoA + Propanoate (R11773, EC 2.8.3.27). Catalysed by propionyl-CoA:succinyl-CoA transferase: GFC29_3263.
* Thiamin diphosphate + 2-Oxobutanoate => 2-(alpha-Hydroxypropyl)thiamine diphosphate. 2-Oxobutanoate + Thiamin diphosphate <=> 2-(alpha-Hydroxypropyl)thiamine diphosphate + CO2 (R10996, EC 1.2.4.4). Catalysed by 2-oxoisovalerate dehydrogenase E1 component subunit alpha: GFC29_1635, pdhA (GFC29_1196); 2-oxoisovalerate dehydrogenase E1 component subunit beta: bfmBAB (GFC29_1634), GFC29_1195.
* 2-(alpha-Hydroxypropyl)thiamine diphosphate + Enzyme N6-(lipoyl)lysine <=> Enzyme N6-(S-propyldihydrolipoyl)lysine + Thiamin diphosphate (R10997, EC 1.2.4.4). Catalysed by 2-oxoisovalerate dehydrogenase E1 component subunit alpha: GFC29_1635, pdhA; 2-oxoisovalerate dehydrogenase E1 component subunit beta: bfmBAB, GFC29_1195.
* Enzyme N6-(S-propyldihydrolipoyl)lysine => Enzyme N6-(dihydrolipoyl)lysine + Propanoyl-CoA. Propanoyl-CoA + Enzyme N6-(dihydrolipoyl)lysine <=> CoA + Enzyme N6-(S-propyldihydrolipoyl)lysine (R10998, EC 2.3.1.168). Catalysed by 2-oxoisovalerate dehydrogenase E2 component (dihydrolipoyl transacylase): GFC29_1633, GFC29_1194.
* Enzyme N6-(dihydrolipoyl)lysine => Enzyme N6-(lipoyl)lysine. Enzyme N6-(dihydrolipoyl)lysine + NAD+ <=> Enzyme N6-(lipoyl)lysine + NADH + H+ (R07618, EC 1.8.1.4). Catalysed by dihydrolipoyl dehydrogenase: lpdA (GFC29_17), lpdA (GFC29_1192), lpdA (GFC29_1636), lpdA (GFC29_240).
* Propanoate <=> Propanoyl phosphate. ATP + Propanoate <=> ADP + Propanoyl phosphate (R01353, EC 2.7.2.1). Catalysed by acetate kinase: ackA (GFC29_2045).
* beta-Alanine <=> 3-Oxopropanoate. beta-Alanine + 2-Oxoglutarate <=> 3-Oxopropanoate + L-Glutamate (R00908, EC 2.6.1.19). Catalysed by 4-aminobutyrate aminotransferase: GFC29_590.
* Acetyl-CoA => Malonyl-CoA. ATP + Acetyl-CoA + HCO3- <=> ADP + Orthophosphate + Malonyl-CoA (R00742, EC 6.4.1.2). Catalysed by acetyl-CoA carboxylase, biotin carboxylase subunit: GFC29_1005, accC (GFC29_1658); acetyl-CoA carboxylase carboxyl transferase subunit alpha: accA (GFC29_2024); acetyl-CoA carboxylase carboxyl transferase subunit beta: accD (GFC29_2025); acetyl-CoA carboxylase biotin carboxyl carrier protein: accB (GFC29_1659), yngHB (GFC29_1004).
* (S)-Methylmalonate semialdehyde => Propanoyl-CoA. (S)-Methylmalonate semialdehyde + CoA + NAD+ <=> Propanoyl-CoA + CO2 + NADH + H+ (R00935, EC 1.2.1.27). Catalysed by malonate-semialdehyde dehydrogenase (acetylating) / methylmalonate-semialdehyde dehydrogenase: mmsA.
* Succinate <=> Succinyl-CoA. ATP + Succinate + CoA <=> ADP + Orthophosphate + Succinyl-CoA (R00405, EC 6.2.1.5). Catalysed by succinyl-CoA synthetase alpha subunit: sucD (GFC29_379); succinyl-CoA synthetase beta subunit: sucC (GFC29_378).
* 2-Hydroxybutanoic acid <=> 2-Oxobutanoate. 2-Hydroxybutanoic acid + NAD+ <=> 2-Oxobutanoate + NADH + H+ (R01000, EC 1.1.1.27). Catalysed by L-lactate dehydrogenase: GFC29_1715.
* Glycerone phosphate => Methylglyoxal. Glycerone phosphate <=> Methylglyoxal + Orthophosphate (R01016, EC 4.2.3.3). Catalysed by methylglyoxal synthase: mgsA (GFC29_1455).
* (S)-Lactaldehyde <=> Methylglyoxal. (S)-Lactaldehyde + NADP+ <=> Methylglyoxal + NADPH + H+ (R02260, EC 1.1.1.283). Catalysed by methylglyoxal/glyoxal reductase: GFC29_78, GFC29_3448, GFC29_1274.

Name of this pathway: Propanoate metabolism - Anoxybacillus sp. B7M1
KEGG pathway anl00640
Class: Metabolism > Carbohydrate metabolism

Modules complete in this genome:
* Methylcitrate cycle (M00982)
